Lysine degradation in an organism or community that the file does not name
Subsystem of model_Cparapsilosis_Clean (Jeong-Ih-Shin/polymicrobial-otitis-gem), a genome-scale metabolic model of an organism or community that the file does not name. It holds 15 reactions and 17 genes.

- C00037_Glycine + C01149_4-Trimethylammoniobutanal <-> C01259_(3S)-3-Hydroxy-N6,N6,N6-trimethyl-L-lysine in the cytoplasmic. 4-Trimethylammoniobutanal + Glycine <=> (3S)-3-Hydroxy-N6,N6,N6-trimethyl-L-lysine, no gene assigned. KEGG R03284.
- C00007_Oxygen + C00026_2-Oxoglutarate + C00080_H+ + C03793_N6,N6,N6-Trimethyl-L-lysine <-> C00042_Succinate + C01259_(3S)-3-Hydroxy-N6,N6,N6-trimethyl-L-lysine + C00011 in the cytoplasmic. N6,N6,N6-Trimethyl-L-lysine + 2-Oxoglutarate + Oxygen <=> (3S)-3-Hydroxy-N6,N6,N6-trimethyl-L-lysine + Succinate + CO2 (EC 1.14.11.8), encoded by CPAR2_703500 or CPAR2_101360. KEGG R03451.
- C00010_CoA + C00322_2-Oxoadipate + C00003_NAD+ <-> C00004_NADH + C00527_Glutaryl-CoA + C00080_H+ + C00011 in the cytoplasmic. 2-Oxoadipate + CoA + NAD+ <=> Glutaryl-CoA + CO2 + NADH + H+ (EC 2.3.1.61), no gene assigned. KEGG R01933.
- C00003_NAD+ + C00449_N6-(L-1,3-Dicarboxypropyl)-L-lysine + C00001 <-> C00026_2-Oxoglutarate + C00004_NADH + C00080_H+ + C00047_L-Lysine in the cytoplasmic. N6-(L-1,3-Dicarboxypropyl)-L-lysine + NAD+ + H2O <=> L-Lysine + 2-Oxoglutarate + NADH + H+ (EC 1.5.1.7), encoded by CPAR2_500810. KEGG R00715.
- C01149_4-Trimethylammoniobutanal + C00003_NAD+ + C00001 <-> C00004_NADH + C00080_H+ + C01181_4-Trimethylammoniobutanoate in the cytoplasmic. 4-Trimethylammoniobutanal + NAD+ + H2O <=> 4-Trimethylammoniobutanoate + NADH + H+ (EC 1.2.1.47, 1.2.1.3), encoded by CPAR2_702980 or CPAR2_109500 or CPAR2_203980. KEGG R03283.
- C00006_NADP+ + C00449_N6-(L-1,3-Dicarboxypropyl)-L-lysine + C00001 <-> C04076_L-2-Aminoadipate 6-semialdehyde + C00005_NADPH + C00080_H+ + C00025_L-Glutamate in the cytoplasmic. N6-(L-1,3-Dicarboxypropyl)-L-lysine + NADP+ + H2O <=> L-Glutamate + L-2-Aminoadipate 6-semialdehyde + NADPH + H+ (EC 1.5.1.10), encoded by CPAR2_808420. KEGG R02315.
- C00956_L-2-Aminoadipate + C00026_2-Oxoglutarate <-> C00322_2-Oxoadipate + C00025_L-Glutamate in the cytoplasmic. L-2-Aminoadipate + 2-Oxoglutarate <=> 2-Oxoadipate + L-Glutamate (EC 2.6.1.39), encoded by CPAR2_213450. KEGG R01939.
- C05545_Protein N6,N6-dimethyl-L-lysine + C00019_S-Adenosyl-L-methionine + C00080_H+ <-> C05546_Protein N6,N6,N6-trimethyl-L-lysine + C00021_S-Adenosyl-L-homocysteine in the cytoplasmic. S-Adenosyl-L-methionine + Protein N6,N6-dimethyl-L-lysine <=> S-Adenosyl-L-homocysteine + Protein N6,N6,N6-trimethyl-L-lysine (EC 2.1.1.358, 2.1.1.359, 2.1.1.360, 2.1.1.354, 2.1.1.355, 2.1.1.356, 2.1.1.59, 2.1.1.60), encoded by CPAR2_109980 or CPAR2_407180 or CPAR2_404590 or CPAR2_402740. KEGG R04867.
- C00019_S-Adenosyl-L-methionine + C05544_Protein N6-methyl-L-lysine <-> C05545_Protein N6,N6-dimethyl-L-lysine + C00021_S-Adenosyl-L-homocysteine in the cytoplasmic. S-Adenosyl-L-methionine + Protein N6-methyl-L-lysine <=> S-Adenosyl-L-homocysteine + Protein N6,N6-dimethyl-L-lysine (EC 2.1.1.359, 2.1.1.362, 2.1.1.360, 2.1.1.354, 2.1.1.355, 2.1.1.356, 2.1.1.357, 2.1.1.59, 2.1.1.60), encoded by CPAR2_402740 or CPAR2_407180 or CPAR2_404590 or CPAR2_109980. KEGG R04866.
- C02188_Protein lysine + C00019_S-Adenosyl-L-methionine <-> C05544_Protein N6-methyl-L-lysine + C00021_S-Adenosyl-L-homocysteine in the cytoplasmic. Protein lysine + S-Adenosyl-L-methionine <=> Protein N6-methyl-L-lysine + S-Adenosyl-L-homocysteine (EC 2.1.1.359, 2.1.1.361, 2.1.1.360, 2.1.1.354, 2.1.1.355, 2.1.1.356, 2.1.1.357, 2.1.1.59, 2.1.1.60), encoded by CPAR2_109980 or CPAR2_402740 or CPAR2_407180 or CPAR2_404590. KEGG R03875.
- C04076_L-2-Aminoadipate 6-semialdehyde + C00006_NADP+ + C00001 -> C00956_L-2-Aminoadipate + C00005_NADPH + C00080_H+ in the cytoplasmic. L-2-Aminoadipate 6-semialdehyde + NADP+ + H2O => L-2-Aminoadipate + NADPH + H+ (EC 1.2.1.31), encoded by CPAR2_108400. KEGG R03103.
- C04076_L-2-Aminoadipate 6-semialdehyde + C00003_NAD+ + C00001 -> C00956_L-2-Aminoadipate + C00004_NADH + C00080_H+ in the cytoplasmic. L-2-Aminoadipate 6-semialdehyde + NAD+ + H2O => L-2-Aminoadipate + NADH + H+ (EC 1.2.1.31), encoded by CPAR2_108400. KEGG R03102.
- C00003_NAD+ + C00001 + C01149_4-Trimethylammoniobutanal <-> C01181_4-Trimethylammoniobutanoate + C00004_NADH + C00080_H+ in the peroxisome. 4-Trimethylammoniobutanal + NAD+ + H2O <=> 4-Trimethylammoniobutanoate + NADH + H+ (EC 1.2.1.3), encoded by CPAR2_203980 or CPAR2_109500 or CPAR2_702980. KEGG R03283.
- 2 C00024_Acetyl-CoA <-> C00010_CoA + C00332_Acetoacetyl-CoA in the cytoplasmic. 2 Acetyl-CoA <=> CoA + Acetoacetyl-CoA (EC 2.3.1.9, 2.3.1.16), encoded by CPAR2_800020 or CPAR2_212810 or CPAR2_503690 or CPAR2_212970. KEGG R00238.
- C03793_N6,N6,N6-Trimethyl-L-lysine + C00007_Oxygen + C00080_H+ + C00026_2-Oxoglutarate <-> C00011 + C01259_(3S)-3-Hydroxy-N6,N6,N6-trimethyl-L-lysine + C00042_Succinate in the mitochondria. N6,N6,N6-Trimethyl-L-lysine + 2-Oxoglutarate + Oxygen <=> (3S)-3-Hydroxy-N6,N6,N6-trimethyl-L-lysine + Succinate + CO2 (EC 1.14.11.8), encoded by CPAR2_101360 or CPAR2_703500. KEGG R03451.

Genes: CPAR2_402740, CPAR2_407180, CPAR2_404590, CPAR2_109980, CPAR2_500810, CPAR2_808420, CPAR2_108400, CPAR2_203980, CPAR2_109500, CPAR2_702980, CPAR2_800020, CPAR2_212810, CPAR2_503690, CPAR2_212970, CPAR2_101360, CPAR2_703500, CPAR2_213450